One subsystem of bg11-EX_photon_e478.046-treatment_6h_39Context_Model (extrevaro/e-merlin), a genome-scale metabolic model of an organism or community that the file does not name: 3 reactions and 2 genes.
The model file names no subsystems; reactions are grouped by the subsystem or pathway that their identifiers have in BiGG, VMH, KEGG or MetaCyc, so a group may be only a fragment of its pathway.

reaction | equation | compartment | EC | gene rule | PMID
2C-methyl-D-erythritol 2,4 cyclodiphosphate dehydratase | NADPH + 2-C-methyl-D-erythritol 2,4-cyclodiphosphate → H2O + NADP+ + 1-hydroxy-2-methyl-2-(E)-butenyl 4-diphosphate | cytosol | - | SGL_RS07775 | -
1-hydroxy-2-methyl-2-(E)-butenyl 4-diphosphate reductase (dmpp) | H+ + NADPH + 1-hydroxy-2-methyl-2-(E)-butenyl 4-diphosphate → H2O + NADP+ + Dimethylallyl diphosphate | cytosol | 1.17.1.2 | SGL_RS13250 | -
1-hydroxy-2-methyl-2-(E)-butenyl 4-diphosphate reductase (ipdp) | H+ + NADPH + 1-hydroxy-2-methyl-2-(E)-butenyl 4-diphosphate → H2O + NADP+ + Isopentenyl diphosphate | cytosol | 1.17.1.2 | SGL_RS13250 | -

Subsystem: Terpenoid backbone biosynthesis